L-lysine degradation I in an organism or community that the file does not name
Subsystem of filtered-Reactions.tbl (DriesClose/Validation-PaRMMoSaHN), a genome-scale metabolic model of an organism or community that the file does not name. It holds 3 reactions and 1 gene.

1. putrescine:2-oxoglutarate aminotransferase, EC 2.6.1.82
   2-Oxoglutarate + Putrescine => L-Glutamate + 4-Aminobutanal  (cytosol)
   Genes: EABAIN_04320
   KEGG R01155; MetaNetX MNXR103337

2. 5-Aminopentanoate:2-oxoglutarate aminotransferase, EC 2.6.1.48
   2-Oxoglutarate + 5-Aminopentanoate <=> L-Glutamate + 5-Oxopentanoate  (cytosol)
   Genes: EABAIN_04320
   KEGG R02274; MetaNetX MNXR95904

3. rxn05118, EC 2.6.1.82
   4-Aminobutanal <=> H2O + 1-Pyrroline  (cytosol)
   Genes: EABAIN_04320
   KEGG R07408; MetaNetX MNXR103470